53345.74 (emmamglass/PATHGENN): Pentose and glucuronate interconversions
Organism: Enterococcus durans
12 reactions and 15 genes.
The model file names no subsystems; reactions are grouped by the subsystem or pathway that their identifiers have in BiGG, VMH, KEGG or MetaCyc, so a group may be only a fragment of its pathway.
The model names genes by KEGG entries, such as eft:M395_11815. These are probably homologs, not this organism's own genes.

1. D-Altronate:NAD+ 3-oxidoreductase (rxn01857_c), EC 1.1.1.58
   D-Altronate + NAD <=> D-Tagaturonate + NADH + H+  (cytosol)
   Genes: eft:M395_11815 or efc:EFAU004_02546

2. D-Galacturonate aldose-ketose-isomerase (rxn15293_c), EC 5.3.1.12
   galacturonate <=> D-Tagaturonate  (cytosol)
   Genes: edu:LIU_03470

3. GALU (rxn38117_c), EC 2.7.7.9
   UTP + Glucose-1-phosphate <=> UDP-glucose + PPi  (cytosol)
   Genes: edu:LIU_12195 or edu:LIU_10860

4. D-glucuronate aldose-ketose-isomerase (rxn15213_c), EC 5.3.1.12
   beta-D-Glucuronic acid <=> D-Fructuronate  (cytosol)
   Genes: edu:LIU_03470

5. Ribulose Phosphate 3 Epimerase (rxn33862_c), EC 5.-.-.-, 5.1.3.1, 5.1.3.22
   L-ribulose-5-phosphate <=> L-Xylulose 5-phosphate  (cytosol)
   Genes: edu:LIU_03460 or edu:LIU_11390

6. 5-Dehydro-4-deoxy-D-glucuronate ketol-isomerase (rxn03043_c), EC 5.3.1.17
   5-Dehydro-4-deoxy-D-glucuronate <=> 2,5-Diketo-3-deoxy-D-gluconate  (cytosol)
   Genes: edu:LIU_00205

7. 2-Dehydro-3-deoxy-D-gluconate:NAD+ 5-oxidoreductase (rxn01124_c), EC 1.1.1.125, 1.1.1.127
   2-keto-3-deoxygluconate + NAD <=> 2,5-Diketo-3-deoxy-D-gluconate + NADH + H+  (cytosol)
   Genes: cate:C2869_03890 or ful:C4N20_11160

8. 3-dehydro-L-gulonate-6-phosphate carboxy-lyase (rxn04928_c), EC 4.1.1.85
   3-keto-L-gulonate-6-phosphate + H+ => CO2 + L-Xylulose 5-phosphate  (cytosol)
   Genes: edu:LIU_11395

9. D-xylose:NADP+ 1-oxidoreductase (rxn15188_c), EC 1.1.1.179
   beta-D-Xylose + NADP <=> D-Xylonolactone + NADPH + H+  (cytosol)
   Genes: ppy:PPE_00921

10. D-Altronate Hydro-Lyase (2-Dehydro-3-Deoxy-D-Gluconate-Forming) (rxn01122_c), EC 4.2.1.7
   D-Altronate => H2O + 2-keto-3-deoxygluconate  (cytosol)
   Genes: edu:LIU_03475

11. 2-Dehydro-3-Deoxy-D-Pentonate Glycolaldehyde-Lyase (Pyruvate-Forming) (rxn01306_c), EC 4.1.2.28
   2-Dehydro-3-deoxy-D-xylonate <=> Glycolaldehyde + Pyruvate  (cytosol)
   Genes: ant:Arnit_0013

12. L-ribulose-5-phosphate 4-epimerase (rxn04082_c), EC 5.1.3.4
   L-ribulose-5-phosphate <=> D-Xylulose5-phosphate  (cytosol)
   Genes: edu:LIU_11385